One subsystem of AGORA2 Campylobacter coli 2685, a genome-scale metabolic model of Campylobacter coli 2685, version 2.01: 109 reactions and 8 genes.

1. 2-methylpropionyl-ACPmalonyl-[acyl-carrier-protein] C-acyltransferase (decarboxylating), EC 2.3.1.41
   2-methylpropionyl-ACP,isobutyryl-ACP + H+ + Malonyl-[acyl-carrier protein] => 4-methyl-3-oxo-pentanoyl-ACP + acyl carrier protein + CO2  (cytosol)
   Genes: CCO112_RS06230 and (CCO112_RS03990 or CCO112_RS04380)

2. 4-methyl-3-oxo-pentanoyl-ACPNADP+ oxidoreductase, EC 1.1.1.100
   4-methyl-3-oxo-pentanoyl-ACP + H+ + NADPH <=> 4-methyl-3-hydroxy-pentanoyl-ACP + NADP+  (cytosol)
   Genes: CCO112_RS06210 or CCO112_RS08105

3. acyl-[acyl-carrier-protein] synthetase  (n-C12:0), EC 6.2.1.20
   acyl carrier protein + ATP + laurate => AMP + Dodecanoyl-ACP (n-C12:0ACP) + Diphosphate  (cytosol)

4. 3-oxoacyl-[acyl-carrier-protein] synthase (n-C14:0), EC 2.3.1.41
   Dodecanoyl-ACP (n-C12:0ACP) + H+ + Malonyl-[acyl-carrier protein] => 3-Oxotetradecanoyl-[acyl-carrier protein] + acyl carrier protein + CO2  (cytosol)
   Genes: (CCO112_RS04380 or CCO112_RS03990) and CCO112_RS06230

5. 3-oxoacyl-[acyl-carrier-protein] reductase (n-C14:0), EC 1.1.1.100
   3-Oxotetradecanoyl-[acyl-carrier protein] + H+ + NADPH <=> (R)-3-Hydroxytetradecanoyl-[acyl-carrier protein] + NADP+  (cytosol)
   Genes: (CCO112_RS06210 or CCO112_RS08105) or WP_002782188.1

6. 3-hydroxyacyl-[acyl-carrier-protein] dehydratase (n-C14:0), EC 4.2.1.59
   (R)-3-Hydroxytetradecanoyl-[acyl-carrier protein] => H2O + trans-Tetradec-2-enoyl-[acyl-carrier protein]  (cytosol)

7. enoyl-[acyl-carrier-protein] reductase (NADH) (n-C14:0), EC 1.3.1.9
   H+ + NADH + trans-Tetradec-2-enoyl-[acyl-carrier protein] => Myristoyl-ACP (n-C14:0ACP) + NAD+  (cytosol)
   Genes: CCO112_RS02770

8. 3-oxoacyl-[acyl-carrier-protein] synthase (n-C16:0), EC 2.3.1.41
   H+ + Malonyl-[acyl-carrier protein] + Myristoyl-ACP (n-C14:0ACP) => 3-Oxohexadecanoyl-[acyl-carrier protein] + acyl carrier protein + CO2  (cytosol)
   Genes: (CCO112_RS03990 or CCO112_RS04380) and CCO112_RS06230

9. 3-oxoacyl-[acyl-carrier-protein] reductase (n-C16:0), EC 1.1.1.100
   3-Oxohexadecanoyl-[acyl-carrier protein] + H+ + NADPH <=> R-3-hydroxypalmitoyl-[acyl-carrier protein] + NADP+  (cytosol)
   Genes: (CCO112_RS06210 or CCO112_RS08105) or WP_002782188.1

10. 3-methylbutanoyl-ACPmalonyl-[acyl-carrier-protein] C-acyltransferase (decarboxylating), EC 2.3.1.41
   3-methylbutanoyl-ACP,isovaleryl-ACP + H+ + Malonyl-[acyl-carrier protein] => 5-methyl-3-oxo-hexanoyl-ACP + acyl carrier protein + CO2  (cytosol)
   Genes: (CCO112_RS03990 or CCO112_RS04380) and CCO112_RS06230

11. 5-methyl-3-oxo-hexanoyl-ACPNADP+ oxidoreductase, EC 1.1.1.100
   5-methyl-3-oxo-hexanoyl-ACP + H+ + NADPH <=> 5-methyl-3-hydroxy-hexanoyl-ACP + NADP+  (cytosol)
   Genes: CCO112_RS06210 or CCO112_RS08105

12. 5-methyl-3-hydroxy-hexanoyl-ACP hydro-lyase, EC 4.2.1.59
   5-methyl-3-hydroxy-hexanoyl-ACP => 5-methyl-trans-hex-2-enoyl-ACP + H2O  (cytosol)

13. 5-methyl-trans-hex-2-enoyl-ACPNAD+ oxidoreductase (A-specific), EC 1.3.1.9
   5-methyl-trans-hex-2-enoyl-ACP + H+ + NADH => 5-methyl-hexanoyl-ACP + NAD+  (cytosol)
   Genes: CCO112_RS02770

14. 5-methyl-hexanoyl-ACPmalonyl-[acyl-carrier-protein] C-acyltransferase (decarboxylating), EC 2.3.1.41
   5-methyl-hexanoyl-ACP + H+ + Malonyl-[acyl-carrier protein] => 7-methyl-3-oxo-octanoyl-ACP + acyl carrier protein + CO2  (cytosol)
   Genes: CCO112_RS06230 and (CCO112_RS03990 or CCO112_RS04380)

15. 7-methyl-3-oxo-octanoyl-ACPNADP+ oxidoreductase, EC 1.1.1.100
   7-methyl-3-oxo-octanoyl-ACP + H+ + NADPH <=> 7-methyl-3-hydroxy-octanoyl-ACP + NADP+  (cytosol)
   Genes: CCO112_RS08105 or CCO112_RS06210

16. 7-methyl-3-hydroxy-octanoyl-ACP hydro-lyase, EC 4.2.1.59
   7-methyl-3-hydroxy-octanoyl-ACP => 7-methyl-trans-oct-2-enoyl-ACP + H2O  (cytosol)

17. 7-methyl-trans-oct-2-enoyl-ACPNAD+ oxidoreductase (A-specific), EC 1.3.1.9
   7-methyl-trans-oct-2-enoyl-ACP + H+ + NADH => 7-methyl-octanoyl-ACP + NAD+  (cytosol)
   Genes: CCO112_RS02770

18. 7-methyl-octanoyl-ACPmalonyl-[acyl-carrier-protein] C-acyltransferase (decarboxylating), EC 2.3.1.41
   7-methyl-octanoyl-ACP + H+ + Malonyl-[acyl-carrier protein] => 9-methyl-3-oxo-decanoyl-ACP + acyl carrier protein + CO2  (cytosol)
   Genes: CCO112_RS06230 and (CCO112_RS03990 or CCO112_RS04380)

19. 9-methyl-3-oxo-decanoyl-ACPNADP+ oxidoreductase, EC 1.1.1.100
   9-methyl-3-oxo-decanoyl-ACP + H+ + NADPH <=> 9-methyl-3-hydroxy-decanoyl-ACP + NADP+  (cytosol)
   Genes: CCO112_RS06210 or CCO112_RS08105

20. 9-methyl-3-hydroxy-decanoyl-ACP hydro-lyase, EC 4.2.1.59
   9-methyl-3-hydroxy-decanoyl-ACP => 9-methyl-trans-dec-2-enoyl-ACP + H2O  (cytosol)

21. 9-methyl-trans-dec-2-enoyl-ACPNAD+ oxidoreductase (A-specific), EC 1.3.1.9
   9-methyl-trans-dec-2-enoyl-ACP + H+ + NADH => 9-methyl-decanoyl-ACP + NAD+  (cytosol)
   Genes: CCO112_RS02770

22. 9-methyl-decanoyl-ACPmalonyl-[acyl-carrier-protein] C-acyltransferase (decarboxylating), EC 2.3.1.41
   9-methyl-decanoyl-ACP + H+ + Malonyl-[acyl-carrier protein] => 11-methyl-3-oxo-dodecanoyl-ACP + acyl carrier protein + CO2  (cytosol)
   Genes: (CCO112_RS03990 or CCO112_RS04380) and CCO112_RS06230

23. 11-methyl-3-oxo-dodecanoyl-ACPNADP+ oxidoreductase, EC 1.1.1.100
   11-methyl-3-oxo-dodecanoyl-ACP + H+ + NADPH <=> 11-methyl-3-hydroxy-dodecanoyl-ACP + NADP+  (cytosol)
   Genes: CCO112_RS08105 or CCO112_RS06210

24. 11-methyl-3-hydroxy-dodecanoyl-ACP hydro-lyase, EC 4.2.1.59
   11-methyl-3-hydroxy-dodecanoyl-ACP => 11-methyl-trans-dodec-2-enoyl-ACP + H2O  (cytosol)

25. 11-methyl-trans-dodec-2-enoyl-ACPNAD+ oxidoreductase (A-specific), EC 1.3.1.9
   11-methyl-trans-dodec-2-enoyl-ACP + H+ + NADH => 11-methyl-dodecanoyl-ACP + NAD+  (cytosol)
   Genes: CCO112_RS02770

26. 11-methyl-dodecanoyl-ACPmalonyl-[acyl-carrier-protein] C-acyltransferase (decarboxylating), EC 2.3.1.41
   11-methyl-dodecanoyl-ACP + H+ + Malonyl-[acyl-carrier protein] => 13-methyl-3-oxo-tetra-decanoyl-ACP + acyl carrier protein + CO2  (cytosol)
   Genes: (CCO112_RS04380 or CCO112_RS03990) and CCO112_RS06230

27. 13-methyl-3-oxo-tetra-decanoyl-ACPNADP+ oxidoreductase, EC 1.1.1.100
   13-methyl-3-oxo-tetra-decanoyl-ACP + H+ + NADPH <=> 13-methyl-3-hydroxy-tetra-decanoyl-ACP + NADP+  (cytosol)
   Genes: CCO112_RS08105 or CCO112_RS06210

28. 13-methyl-3-hydroxy-tetra-decanoyl-ACP hydro-lyase, EC 4.2.1.59
   13-methyl-3-hydroxy-tetra-decanoyl-ACP => 13-methyl-trans-tetra-dec-2-enoyl-ACP + H2O  (cytosol)

29. 13-methyl-trans-tetra-dec-2-enoyl-ACPNAD+ oxidoreductase (A-specific), EC 1.3.1.9
   13-methyl-trans-tetra-dec-2-enoyl-ACP + H+ + NADH => 13-methyl-tetra-decanoyl-ACP + NAD+  (cytosol)
   Genes: CCO112_RS02770

30. 13-methyl-tetra-decanoyl-ACPmalonyl-[acyl-carrier-protein] C-acyltransferase (decarboxylating), EC 2.3.1.41
   13-methyl-tetra-decanoyl-ACP + H+ + Malonyl-[acyl-carrier protein] => 15-methyl-3-oxo-hexa-decanoyl-ACP + acyl carrier protein + CO2  (cytosol)
   Genes: CCO112_RS06230 and (CCO112_RS04380 or CCO112_RS03990)

31. 15-methyl-3-oxo-hexa-decanoyl-ACPNADP+ oxidoreductase, EC 1.1.1.100
   15-methyl-3-oxo-hexa-decanoyl-ACP + H+ + NADPH <=> 15-methyl-3-hydroxy-hexa-decanoyl-ACP + NADP+  (cytosol)
   Genes: CCO112_RS08105 or CCO112_RS06210

32. 15-methyl-3-hydroxy-hexa-decanoyl-ACP hydro-lyase, EC 4.2.1.59
   15-methyl-3-hydroxy-hexa-decanoyl-ACP => 15-methyl-trans-hexa-dec-2-enoyl-ACP + H2O  (cytosol)

33. 15-methyl-trans-hexa-dec-2-enoyl-ACPNAD+ oxidoreductase (A-specific), EC 1.3.1.9
   15-methyl-trans-hexa-dec-2-enoyl-ACP + H+ + NADH => 15-methyl-hexa-decanoyl-ACP + NAD+  (cytosol)
   Genes: CCO112_RS02770

34. 4-methyl-3-oxo-hexanoyl-ACPmalonyl-[acyl-carrier-protein] C-acyltransferase (decarboxylating), EC 2.3.1.41
   2-methylbutanoyl-ACP,2-methylbutyryl-ACP + H+ + Malonyl-[acyl-carrier protein] => 4-methyl-3-oxo-hexanoyl-ACP + acyl carrier protein + CO2  (cytosol)
   Genes: CCO112_RS06230 and (CCO112_RS03990 or CCO112_RS04380)

35. 4-methyl-3-oxo-hexanoyl-ACPNADP+ oxidoreductase, EC 1.1.1.100
   4-methyl-3-oxo-hexanoyl-ACP + H+ + NADPH <=> 4-methyl-3-hydroxy-hexanoyl-ACP + NADP+  (cytosol)
   Genes: CCO112_RS06210 or CCO112_RS08105

36. 4-methyl-3-hydroxy-hexanoyl-ACP hydro-lyase, EC 4.2.1.59
   4-methyl-3-hydroxy-hexanoyl-ACP => 4-methyl-trans-hex-2-enoyl-ACP + H2O  (cytosol)

37. 4-methyl-trans-hex-2-enoyl-ACPNAD+ oxidoreductase (A-specific), EC 1.3.1.9
   4-methyl-trans-hex-2-enoyl-ACP + H+ + NADH => 4-methyl-hexanoyl-ACP + NAD+  (cytosol)
   Genes: CCO112_RS02770

38. 4-methyl-hexanoyl-ACPmalonyl-[acyl-carrier-protein] C-acyltransferase (decarboxylating), EC 2.3.1.41
   4-methyl-hexanoyl-ACP + H+ + Malonyl-[acyl-carrier protein] => 6-methyl-3-oxo-octanoyl-ACP + acyl carrier protein + CO2  (cytosol)
   Genes: (CCO112_RS04380 or CCO112_RS03990) and CCO112_RS06230

39. 6-methyl-3-oxo-octanoyl-ACPNADP+ oxidoreductase, EC 1.1.1.100
   6-methyl-3-oxo-octanoyl-ACP + H+ + NADPH <=> 6-methyl-3-hydroxy-octanoyl-ACP + NADP+  (cytosol)
   Genes: CCO112_RS08105 or CCO112_RS06210

40. 6-methyl-3-hydroxy-octanoyl-ACP hydro-lyase, EC 4.2.1.59
   6-methyl-3-hydroxy-octanoyl-ACP => 6-methyl-trans-oct-2-enoyl-ACP + H2O  (cytosol)

41. 6-methyl-trans-oct-2-enoyl-ACPNAD+ oxidoreductase (A-specific), EC 1.3.1.9
   6-methyl-trans-oct-2-enoyl-ACP + H+ + NADH => 6-methyl-octanoyl-ACP + NAD+  (cytosol)
   Genes: CCO112_RS02770

42. 6-methyl-octanoyl-ACPmalonyl-[acyl-carrier-protein] C-acyltransferase (decarboxylating), EC 2.3.1.41
   6-methyl-octanoyl-ACP + H+ + Malonyl-[acyl-carrier protein] => 8-methyl-3-oxo-decanoyl-ACP + acyl carrier protein + CO2  (cytosol)
   Genes: (CCO112_RS04380 or CCO112_RS03990) and CCO112_RS06230

43. 8-methyl-3-oxo-decanoyl-ACPNADP+ oxidoreductase, EC 1.1.1.100
   8-methyl-3-oxo-decanoyl-ACP + H+ + NADPH <=> 8-methyl-3-hydroxy-decanoyl-ACP + NADP+  (cytosol)
   Genes: CCO112_RS08105 or CCO112_RS06210

44. 8-methyl-3-hydroxy-decanoyl-ACP hydro-lyase, EC 4.2.1.59
   8-methyl-3-hydroxy-decanoyl-ACP => 8-methyl-trans-dec-2-enoyl-ACP + H2O  (cytosol)

45. 8-methyl-trans-dec-2-enoyl-ACPNAD+ oxidoreductase (A-specific), EC 1.3.1.9
   8-methyl-trans-dec-2-enoyl-ACP + H+ + NADH => 8-methyl-decanoyl-ACP + NAD+  (cytosol)
   Genes: CCO112_RS02770

46. 8-methyl-decanoyl-ACPmalonyl-[acyl-carrier-protein] C-acyltransferase (decarboxylating), EC 2.3.1.41
   8-methyl-decanoyl-ACP + H+ + Malonyl-[acyl-carrier protein] => 10-methyl-3-oxo-dodecanoyl-ACP + acyl carrier protein + CO2  (cytosol)
   Genes: (CCO112_RS04380 or CCO112_RS03990) and CCO112_RS06230

47. 10-methyl-3-oxo-dodecanoyl-ACPNADP+ oxidoreductase, EC 1.1.1.100
   10-methyl-3-oxo-dodecanoyl-ACP + H+ + NADPH <=> 10-methyl-3-hydroxy-dodecanoyl-ACP + NADP+  (cytosol)
   Genes: CCO112_RS06210 or CCO112_RS08105

48. 10-methyl-3-hydroxy-dodecanoyl-ACP hydro-lyase, EC 4.2.1.59
   10-methyl-3-hydroxy-dodecanoyl-ACP => 10-methyl-trans-dodec-2-enoyl-ACP + H2O  (cytosol)

49. 10-methyl-trans-dodec-2-enoyl-ACPNAD+ oxidoreductase (A-specific), EC 1.3.1.9
   10-methyl-trans-dodec-2-enoyl-ACP + H+ + NADH => 10-methyl-dodecanoyl-ACP + NAD+  (cytosol)
   Genes: CCO112_RS02770

50. 10-methyl-dodecanoyl-ACPmalonyl-[acyl-carrier-protein] C-acyltransferase (decarboxylating), EC 2.3.1.41
   10-methyl-dodecanoyl-ACP + H+ + Malonyl-[acyl-carrier protein] => 12-methyl-3-oxo-tetra-decanoyl-ACP + acyl carrier protein + CO2  (cytosol)
   Genes: (CCO112_RS04380 or CCO112_RS03990) and CCO112_RS06230

51. 12-methyl-3-oxo-tetra-decanoyl-ACPNADP+ oxidoreductase, EC 1.1.1.100
   12-methyl-3-oxo-tetra-decanoyl-ACP + H+ + NADPH <=> 12-methyl-3-hydroxy-tetra-decanoyl-ACP + NADP+  (cytosol)
   Genes: CCO112_RS08105 or CCO112_RS06210

52. 12-methyl-3-hydroxy-tetra-decanoyl-ACP hydro-lyase, EC 4.2.1.59
   12-methyl-3-hydroxy-tetra-decanoyl-ACP => 12-methyl-trans-tetra-dec-2-enoyl-ACP + H2O  (cytosol)

53. 12-methyl-trans-tetra-dec-2-enoyl-ACPNAD+ oxidoreductase (A-specific), EC 1.3.1.9
   12-methyl-trans-tetra-dec-2-enoyl-ACP + H+ + NADH => 12-methyl-tetra-decanoyl-ACP + NAD+  (cytosol)
   Genes: CCO112_RS02770

54. 12-methyl-tetra-decanoyl-ACPmalonyl-[acyl-carrier-protein] C-acyltransferase (decarboxylating), EC 2.3.1.41
   12-methyl-tetra-decanoyl-ACP + H+ + Malonyl-[acyl-carrier protein] => 14-methyl-3-oxo-hexa-decanoyl-ACP + acyl carrier protein + CO2  (cytosol)
   Genes: CCO112_RS06230 and (CCO112_RS04380 or CCO112_RS03990)

55. 14-methyl-3-oxo-hexa-decanoyl-ACPNADP+ oxidoreductase, EC 1.1.1.100
   14-methyl-3-oxo-hexa-decanoyl-ACP + H+ + NADPH <=> 14-methyl-3-hydroxy-hexa-decanoyl-ACP + NADP+  (cytosol)
   Genes: CCO112_RS06210 or CCO112_RS08105

56. 14-methyl-3-hydroxy-hexa-decanoyl-ACP hydro-lyase, EC 4.2.1.59
   14-methyl-3-hydroxy-hexa-decanoyl-ACP => 14-methyl-trans-hexa-dec-2-enoyl-ACP + H2O  (cytosol)

57. 14-methyl-trans-hexa-dec-2-enoyl-ACPNAD+ oxidoreductase (A-specific), EC 1.3.1.9
   14-methyl-trans-hexa-dec-2-enoyl-ACP + H+ + NADH => 14-methyl-hexa-decanoyl-ACP + NAD+  (cytosol)
   Genes: CCO112_RS02770

58. 10-methyl-trans-undec-2-enoyl-ACPNAD+ oxidoreductase (A-specific), EC 1.3.1.9
   10-methyl-trans-undec-2-enoyl-ACP + H+ + NADH => 10-methyl-undecanoyl-ACP + NAD+  (cytosol)
   Genes: CCO112_RS02770

59. 10-methyl-undecanoyl-ACPmalonyl-[acyl-carrier-protein] C-acyltransferase (decarboxylating), EC 2.3.1.41
   10-methyl-undecanoyl-ACP + H+ + Malonyl-[acyl-carrier protein] => 12-methyl-3-oxo-tridecanoyl-ACP + acyl carrier protein + CO2  (cytosol)
   Genes: CCO112_RS06230 and (CCO112_RS03990 or CCO112_RS04380)

60. 12-methyl-3-oxo-tridecanoyl-ACPNADP+ oxidoreductase, EC 1.1.1.100
   12-methyl-3-oxo-tridecanoyl-ACP + H+ + NADPH <=> 12-methyl-3-hydroxy-tridecanoyl-ACP + NADP+  (cytosol)
   Genes: CCO112_RS08105 or CCO112_RS06210

61. 12-methyl-trans-tridec-2-enoyl-ACPNAD+ oxidoreductase (A-specific), EC 1.3.1.9
   12-methyl-trans-tridec-2-enoyl-ACP + H+ + NADH => 12-methyl-tridecanoyl-ACP + NAD+  (cytosol)
   Genes: CCO112_RS02770

62. 12-methyl-tridecanoyl-ACPmalonyl-[acyl-carrier-protein] C-acyltransferase (decarboxylating), EC 2.3.1.41
   12-methyl-tridecanoyl-ACP + H+ + Malonyl-[acyl-carrier protein] => 14-methyl-3-oxo-pentadecanoyl-ACP + acyl carrier protein + CO2  (cytosol)
   Genes: (CCO112_RS03990 or CCO112_RS04380) and CCO112_RS06230

63. 14-methyl-3-oxo-pentadecanoyl-ACPNADP+ oxidoreductase, EC 1.1.1.100
   14-methyl-3-oxo-pentadecanoyl-ACP + H+ + NADPH <=> 14-methyl-3-hydroxy-pentadecanoyl-ACP + NADP+  (cytosol)
   Genes: CCO112_RS06210 or CCO112_RS08105

64. 14-methyl-trans-pentadec-2-enoyl-ACPNAD+ oxidoreductase (A-specific), EC 1.3.1.9
   14-methyl-trans-pentadec-2-enoyl-ACP + H+ + NADH => 14-methyl-pentadecanoyl-ACP + NAD+  (cytosol)
   Genes: CCO112_RS02770

65. enoyl-[acyl-carrier-protein] reductase (NADH) (n-C16:0), EC 1.3.1.9
   H+ + NADH + trans-Hexadec-2-enoyl-[acyl-carrier protein] => NAD+ + Palmitoyl-ACP (n-C16:0ACP)  (cytosol)
   Genes: CCO112_RS02770

66. 3-oxoacyl-[acyl-carrier-protein] synthase (n-C18:0), EC 2.3.1.41
   H+ + Malonyl-[acyl-carrier protein] + Palmitoyl-ACP (n-C16:0ACP) => 3-Oxooctadecanoyl-[acyl-carrier protein] + acyl carrier protein + CO2  (cytosol)
   Genes: CCO112_RS06230 and (CCO112_RS04380 or CCO112_RS03990)

67. 3-oxoacyl-[acyl-carrier-protein] reductase (n-C18:0), EC 1.1.1.100
   3-Oxooctadecanoyl-[acyl-carrier protein] + H+ + NADPH <=> (R)-3-Hydroxyoctadecanoyl-[acyl-carrier protein] + NADP+  (cytosol)
   Genes: CCO112_RS06210 or CCO112_RS08105

68. enoyl-[acyl-carrier-protein] reductase (NADH) (n-C18:0), EC 1.3.1.9
   H+ + NADH + trans-octadec-2-enoyl-[acyl-carrier protein] => NAD+ + Octadecanoyl-ACP (n-C18:0ACP)  (cytosol)
   Genes: CCO112_RS02770

69. 4-methyl-trans-pent-2-enoyl-ACPNAD+ oxidoreductase (A-specific), EC 1.3.1.9
   4-methyl-trans-pent-2-enoyl-ACP + H+ + NADH => 4-methyl-pentanoyl-ACP + NAD+  (cytosol)
   Genes: CCO112_RS02770

70. 4-methyl-pentanoyl-ACPmalonyl-[acyl-carrier-protein] C-acyltransferase (decarboxylating), EC 2.3.1.41
   4-methyl-pentanoyl-ACP + H+ + Malonyl-[acyl-carrier protein] => 6-methyl-3-oxo-heptanoyl-ACP + acyl carrier protein + CO2  (cytosol)
   Genes: (CCO112_RS04380 or CCO112_RS03990) and CCO112_RS06230

71. 6-methyl-3-oxo-heptanoyl-ACPNADP+ oxidoreductase, EC 1.1.1.100
   6-methyl-3-oxo-heptanoyl-ACP + H+ + NADPH <=> 6-methyl-3-hydroxy-heptanoyl-ACP + NADP+  (cytosol)
   Genes: CCO112_RS06210 or CCO112_RS08105

72. 6-methyl-trans-hept-2-enoyl-ACPNAD+ oxidoreductase (A-specific), EC 1.3.1.9
   6-methyl-trans-hept-2-enoyl-ACP + H+ + NADH => 6-methyl-heptanoyl-ACP + NAD+  (cytosol)
   Genes: CCO112_RS02770

73. 6-methyl-heptanoyl-ACPmalonyl-[acyl-carrier-protein] C-acyltransferase (decarboxylating), EC 2.3.1.41
   6-methyl-heptanoyl-ACP + H+ + Malonyl-[acyl-carrier protein] => 8-methyl-3-oxo-nonanoyl-ACP + acyl carrier protein + CO2  (cytosol)
   Genes: (CCO112_RS04380 or CCO112_RS03990) and CCO112_RS06230

74. 8-methyl-3-oxo-nonanoyl-ACPNADP+ oxidoreductase, EC 1.1.1.100
   8-methyl-3-oxo-nonanoyl-ACP + H+ + NADPH <=> 8-methyl-3-hydroxy-nonanoyl-ACP + NADP+  (cytosol)
   Genes: CCO112_RS08105 or CCO112_RS06210

75. 8-methyl-trans-non-2-enoyl-ACPNAD+ oxidoreductase (A-specific), EC 1.3.1.9
   8-methyl-trans-non-2-enoyl-ACP + H+ + NADH => 8-methyl-nonanoyl-ACP + NAD+  (cytosol)
   Genes: CCO112_RS02770

76. 8-methyl-nonanoyl-ACPmalonyl-[acyl-carrier-protein] C-acyltransferase (decarboxylating), EC 2.3.1.41
   8-methyl-nonanoyl-ACP + H+ + Malonyl-[acyl-carrier protein] => 10-methyl-3-oxo-undecanoyl-ACP + acyl carrier protein + CO2  (cytosol)
   Genes: (CCO112_RS04380 or CCO112_RS03990) and CCO112_RS06230

77. 10-methyl-3-oxo-undecanoyl-ACPNADP+ oxidoreductase, EC 1.1.1.100
   10-methyl-3-oxo-undecanoyl-ACP + H+ + NADPH <=> 10-methyl-3-hydroxy-undecanoyl-ACP + NADP+  (cytosol)
   Genes: CCO112_RS08105 or CCO112_RS06210

78. Fatty-Acid- Coenzyme A Ligase (Tetradecanoate), EC 6.2.1.3
   ATP + CoA + tetradecanoate (n-C14:0) => AMP + Diphosphate + Tetradecanoyl-CoA (n-C14:0CoA)  (cytosol)

79. 3-hydroxyacyl-CoA dehydrogenase (acetoacetyl-CoA), EC 1.1.1.35
   Acetoacetyl-CoA + H+ + NADH <=> (S)-3-hydroxybutanoyl-CoA(4-) + NAD+  (cytosol)
   Genes: (WP_002792712.1 and unknown gene) or WP_002792712.1

80. 3-hydroxyacyl-CoA dehydrogenase (3-oxohexanoyl-CoA), EC 1.1.1.35
   3-Oxohexanoyl-CoA + H+ + NADH <=> (S)-3-Hydroxyhexanoyl-CoA + NAD+  (cytosol)
   Genes: (WP_002792712.1 and unknown gene) or WP_002792712.1

81. 3-hydroxyacyl-CoA dehydrogenase (3-oxooctanoyl-CoA), EC 1.1.1.35
   3-Oxooctanoyl-CoA + H+ + NADH <=> (S)-3-Hydroxyoctanoyl-CoA + NAD+  (cytosol)
   Genes: (unknown gene and WP_002792712.1) or WP_002792712.1

82. 3-hydroxyacyl-CoA dehydrogenase (3-oxodecanoyl-CoA), EC 1.1.1.35
   3-Oxodecanoyl-CoA + H+ + NADH <=> (S)-3-Hydroxydecanoyl-CoA + NAD+  (cytosol)
   Genes: (WP_002792712.1 and unknown gene) or WP_002792712.1

83. 3-hydroxyacyl-CoA dehydrogenase (3-oxododecanoyl-CoA), EC 1.1.1.35
   3-Oxododecanoyl-CoA + H+ + NADH <=> (S)-3-Hydroxydodecanoyl-CoA + NAD+  (cytosol)
   Genes: (unknown gene and WP_002792712.1) or WP_002792712.1

84. 3-hydroxyacyl-CoA dehydrogenase (3-oxotetradecanoyl-CoA), EC 1.1.1.35
   3-Oxotetradecanoyl-CoA + H+ + NADH <=> (S)-3-Hydroxytetradecanoyl-CoA + NAD+  (cytosol)
   Genes: (unknown gene and WP_002792712.1) or WP_002792712.1

85. 3-hydroxyacyl-CoA dehydrogenase (3-oxohexadecanoyl-CoA), EC 1.1.1.35
   3-oxopalmitoyl-CoA(4-) + H+ + NADH <=> (S)-3-Hydroxyhexadecanoyl-CoA + NAD+  (cytosol)
   Genes: (WP_002792712.1 and unknown gene) or WP_002792712.1

86. 3-hydroxyacyl-CoA dehydrogenase (2-Methylacetoacetyl-CoA), EC 1.1.1.35
   (2S,3S)-3-hydroxy-2-methylbutanoyl-CoA(4-) + NAD+ <=> 2-methylacetoacetyl-CoA(4-) + H+ + NADH  (cytosol)
   Genes: (WP_002792712.1 and unknown gene) or WP_002792712.1

87. 3-hydroxyadipyl-CoA dehydrogenase (NADH), EC 1.1.1.35
   (3S)-3-Hydroxyadipyl-CoA + NAD+ => H+ + NADH + 3-Oxoadipyl-CoA  (cytosol)
   Genes: (unknown gene and WP_002792712.1) or WP_002792712.1

88. beta-ketoacyl-ACP synthase, EC 2.3.1.41
   Acetyl-ACP + H+ + Malonyl-[acyl-carrier protein] => acyl carrier protein + Acetoacetyl-ACP + CO2  (cytosol)
   Genes: CCO112_RS06230 and (CCO112_RS04380 or CCO112_RS03990)

89. 3-oxoacyl-[acyl-carrier-protein] reductase (n-C4:0), EC 1.1.1.100
   Acetoacetyl-ACP + H+ + NADPH <=> (3R)-3-Hydroxyacyl-[acyl-carrier protein] + NADP+  (cytosol)
   Genes: (CCO112_RS06210 or CCO112_RS08105) or WP_002782188.1

90. 3-hydroxyacyl-[acyl-carrier-protein] dehydratase (n-C4:0), EC 4.2.1.59
   (3R)-3-Hydroxyacyl-[acyl-carrier protein] => But-2-enoyl-[acyl-carrier protein] + H2O  (cytosol)

91. enoyl-[acyl-carrier-protein] reductase (NADH) (n-C4:0), EC 1.3.1.9
   But-2-enoyl-[acyl-carrier protein] + H+ + NADH => Butyryl-ACP (n-C4:0ACP) + NAD+  (cytosol)
   Genes: CCO112_RS02770

92. 3-oxoacyl-[acyl-carrier-protein] synthase (n-C6:0), EC 2.3.1.41
   Butyryl-ACP (n-C4:0ACP) + H+ + Malonyl-[acyl-carrier protein] => 3-Oxohexanoyl-[acyl-carrier protein] + acyl carrier protein + CO2  (cytosol)
   Genes: CCO112_RS06230 and (CCO112_RS04380 or CCO112_RS03990)

93. 3-oxoacyl-[acyl-carrier-protein] reductase (n-C6:0), EC 1.1.1.100
   3-Oxohexanoyl-[acyl-carrier protein] + H+ + NADPH <=> (R)-3-Hydroxyhexanoyl-[acyl-carrier protein] + NADP+  (cytosol)
   Genes: (CCO112_RS08105 or CCO112_RS06210) or WP_002782188.1

94. 3-hydroxyacyl-[acyl-carrier-protein] dehydratase (n-C6:0), EC 4.2.1.59
   (R)-3-Hydroxyhexanoyl-[acyl-carrier protein] => H2O + trans-Hex-2-enoyl-[acyl-carrier protein]  (cytosol)

95. enoyl-[acyl-carrier-protein] reductase (NADH) (n-C6:0), EC 1.3.1.9
   H+ + NADH + trans-Hex-2-enoyl-[acyl-carrier protein] => Hexanoyl-ACP (n-C6:0ACP) + NAD+  (cytosol)
   Genes: CCO112_RS02770

96. 3-oxoacyl-[acyl-carrier-protein] synthase (n-C8:0), EC 2.3.1.41
   H+ + Hexanoyl-ACP (n-C6:0ACP) + Malonyl-[acyl-carrier protein] => 3-Oxooctanoyl-[acyl-carrier protein] + acyl carrier protein + CO2  (cytosol)
   Genes: (CCO112_RS04380 or CCO112_RS03990) and CCO112_RS06230

97. 3-oxoacyl-[acyl-carrier-protein] reductase (n-C8:0), EC 1.1.1.100
   3-Oxooctanoyl-[acyl-carrier protein] + H+ + NADPH <=> (R)-3-Hydroxyoctanoyl-[acyl-carrier protein] + NADP+  (cytosol)
   Genes: (CCO112_RS06210 or CCO112_RS08105) or WP_002782188.1

98. 3-hydroxyacyl-[acyl-carrier-protein] dehydratase (n-C8:0), EC 4.2.1.59
   (R)-3-Hydroxyoctanoyl-[acyl-carrier protein] => H2O + trans-Oct-2-enoyl-[acyl-carrier protein]  (cytosol)

99. enoyl-[acyl-carrier-protein] reductase (NADH) (n-C8:0), EC 1.3.1.9
   H+ + NADH + trans-Oct-2-enoyl-[acyl-carrier protein] => NAD+ + Octanoyl-ACP (n-C8:0ACP)  (cytosol)
   Genes: CCO112_RS02770

100. 3-oxoacyl-[acyl-carrier-protein] synthase (n-C10:0), EC 2.3.1.41
   H+ + Malonyl-[acyl-carrier protein] + Octanoyl-ACP (n-C8:0ACP) => 3-Oxodecanoyl-[acyl-carrier protein] + acyl carrier protein + CO2  (cytosol)
   Genes: CCO112_RS06230 and (CCO112_RS04380 or CCO112_RS03990)

101. 3-oxoacyl-[acyl-carrier-protein] reductase (n-C10:0), EC 1.1.1.100
   3-Oxodecanoyl-[acyl-carrier protein] + H+ + NADPH <=> (R)-3-Hydroxydecanoyl-[acyl-carrier protein] + NADP+  (cytosol)
   Genes: (CCO112_RS08105 or CCO112_RS06210) or WP_002782188.1

102. 3-hydroxyacyl-[acyl-carrier-protein] dehydratase (n-C10:0), EC 4.2.1.59
   (R)-3-Hydroxydecanoyl-[acyl-carrier protein] => H2O + trans-Dec-2-enoyl-[acyl-carrier protein]  (cytosol)

103. enoyl-[acyl-carrier-protein] reductase (NADH) (n-C10:0), EC 1.3.1.9
   H+ + NADH + trans-Dec-2-enoyl-[acyl-carrier protein] => Decanoyl-ACP (n-C10:0ACP) + NAD+  (cytosol)
   Genes: CCO112_RS02770

104. 3-oxoacyl-[acyl-carrier-protein] synthase (n-C12:0), EC 2.3.1.41
   Decanoyl-ACP (n-C10:0ACP) + H+ + Malonyl-[acyl-carrier protein] => 3-Oxododecanoyl-[acyl-carrier protein] + acyl carrier protein + CO2  (cytosol)
   Genes: CCO112_RS06230 and (CCO112_RS03990 or CCO112_RS04380)

105. 3-oxoacyl-[acyl-carrier-protein] reductase (n-C12:0), EC 1.1.1.100
   3-Oxododecanoyl-[acyl-carrier protein] + H+ + NADPH <=> (R)-3-Hydroxydodecanoyl-[acyl-carrier protein] + NADP+  (cytosol)
   Genes: (CCO112_RS06210 or CCO112_RS08105) or WP_002782188.1

106. 3-hydroxyacyl-[acyl-carrier-protein] dehydratase (n-C12:0), EC 4.2.1.59
   (R)-3-Hydroxydodecanoyl-[acyl-carrier protein] => H2O + trans-Dodec-2-enoyl-[acyl-carrier protein]  (cytosol)

107. enoyl-[acyl-carrier-protein] reductase (NADH) (n-C12:0), EC 1.3.1.9
   H+ + NADH + trans-Dodec-2-enoyl-[acyl-carrier protein] => Dodecanoyl-ACP (n-C12:0ACP) + NAD+  (cytosol)
   Genes: CCO112_RS02770

108. Fatty acid biosynthesis (n-C18:0)
   Acetoacetyl-ACP + 23 H+ + 7 Malonyl-[acyl-carrier protein] + 16 NADPH => 7 acyl carrier protein + 7 CO2 + 8 H2O + 16 NADP+ + Octadecanoyl-ACP (n-C18:0ACP)  (cytosol)

109. Fatty Acid Synthase Polyunsaturated Fatty Acid Biosynthesis, EC 2.3.1.85
   3-Oxostearoyl-ACP + H+ + NADPH => 3-Hydroxystearoyl-ACP + NADP+  (cytosol)
   Genes: WP_002782188.1

Genes: CCO112_RS08105, CCO112_RS06210, WP_002782188.1, CCO112_RS06230, CCO112_RS04380, CCO112_RS03990, CCO112_RS02770, WP_002792712.1

Subsystem: Fatty acid synthesis